One subsystem of 633701.0 (lanl/friendlyNets), a genome-scale metabolic model of Hoylesella saccharolytica: 10 reactions and 8 genes.
The model file names no subsystems; reactions are grouped by the subsystem or pathway that their identifiers have in BiGG, VMH, KEGG or MetaCyc, so a group may be only a fragment of its pathway.

reaction | equation | compartment | EC | gene rule | PMID
N-acetylmuramate 6-phosphate hydro-lyase (N-acetyl-D-glucosamine 6-phosphate forming) | MurNAc 6-phosphate + H2O ⇌ D-Lactate + N-Acetyl-D-glucosamine 6-phosphate + H+ | cytosol | 4.2.1.126 | EKY00986.1 | -
N-Acetyl-D-glucosamine 1-phosphate 1,6-phosphomutase | N-Acetyl-D-glucosamine 6-phosphate → N-Acetyl-D-glucosamine1-phosphate | cytosol | 5.4.2.3 | - | -
UTP:N-acetyl-alpha-D-glucosamine-1-phosphate uridylyltransferase | UTP + N-Acetyl-D-glucosamine1-phosphate → PPi + UDP-N-acetylglucosamine | cytosol | 2.7.7.23 | - | -
UDP-N-acetyl-D-glucosamine 2-epimerase | H2O + UDP-N-acetylglucosamine → N-Acetyl-D-mannosamine + UDP | cytosol | 3.2.1.183, 5.1.3.14 | EKY01573.1 | -
N-acetyl-D-glucosamine 2-epimerase | N-Acetyl-D-glucosamine ⇌ N-Acetyl-D-mannosamine | cytosol | 2.7.1.59, 5.1.3.8 | EKY03573.1 | -
UDP-N-acetyl-D-glucosamine 2-epimerase | UDP-N-acetylglucosamine ⇌ UDP-N-acetyl-D-mannosamine | cytosol | 5.1.3.14 | EKY01573.1 | -
Phosphoenolpyruvate:UDP-N-acetyl-D-glucosamine 1-carboxyvinyl-transferase | UDP-N-acetylglucosamine + Phosphoenolpyruvate → Phosphate + UDP-N-acetylglucosamine enolpyruvate | cytosol | 2.5.1.7 | EKY00513.1 | -
UDP-N-acetylmuramate:NADP+ oxidoreductase | NADP + UDP-MurNAc ⇌ UDP-N-acetylglucosamine enolpyruvate + NADPH + H+ | cytosol | 1.1.1.158, 1.3.1.98 | EKX99838.1 | -
D-Glucosamine 1-phosphate 1,6-phosphomutase | D-Glucosamine1-phosphate ⇌ D-Glucosamine phosphate | cytosol | 5.4.2.10 | EKY02367.1 | -
D-glucosamine-6-phosphate aminohydrolase (ketol isomerizing) | D-Glucosamine phosphate + H2O → NH3 + D-fructose-6-phosphate | cytosol | 3.5.99.6 | EKX97117.1 or EKX97118.1 | -

Genes: EKY01573.1, EKY00986.1, EKX97117.1, EKX97118.1, EKX99838.1, EKY00513.1, EKY03573.1, EKY02367.1

Subsystem: Amino sugar and nucleotide sugar metabolism